AGORA 1.03 Lactobacillus hilgardii ATCC 8290: Pentose phosphate pathway
Organism: Lactobacillus hilgardii ATCC 8290
20 reactions and 27 genes.

1. Deoxyribokinase (DRBK), EC 2.7.1.15
   ATP + 2-deoxy-D-ribose → 2-deoxy-D-ribose 5-phosphate(2-) + ADP + H+  (cytosol)
   Genes: 525327.3.peg.2289

2. 2-Deoxy-D-ribose-5-phosphate acetaldehyde-lyase (DRPAr)
   2-deoxy-D-ribose 5-phosphate(2-) ⇌ acetaldehyde + Glyceraldehyde 3-phosphate  (cytosol)
   Genes: 525327.3.peg.1606

3. 2-dehydro-3-deoxy-D-gluconate-6-phosphate (EDA_R)
   2-Dehydro-3-deoxy-D-gluconate 6-phosphate ⇌ Glyceraldehyde 3-phosphate + pyruvate  (cytosol)
   Genes: 525327.3.peg.1888 or 525327.3.peg.1922

4. 2-Deoxy-D-Ribose 1-Phosphate 1, 5-Phosphomutase Ec:5.4.2.7 (r0570)
   2-Deoxy-D-ribose 1-phosphate ⇌ 2-deoxy-D-ribose 5-phosphate(2-)  (cytosol)
   Genes: 525327.3.peg.1607 or 525327.3.peg.1829

5. beta-D-Glucose-6-phosphateNADP+ 1-oxoreductase (G6PBDH), EC 1.1.1.363, 1.1.1.49
   beta-D-glucose 6-phosphate + NADP+ ⇌ 6-phospho-D-glucono-1,5-lactone + H+ + NADPH  (cytosol)
   Genes: 525327.3.peg.1378

6. Glucose 6-Phosphate Dehydrogenase (G6PDH2r), EC 1.1.1.363, 1.1.1.49
   D-Glucose 6-phosphate + NADP+ ⇌ 6-phospho-D-glucono-1,5-lactone + H+ + NADPH  (cytosol)
   Genes: 525327.3.peg.1378

7. 6-Phosphogluconolactonase (PGL), EC 3.1.1.31
   6-phospho-D-glucono-1,5-lactone + H2O → 6-Phospho-D-gluconate + H+  (cytosol)
   Genes: 525327.3.peg.1403

8. Phosphogluconate Dehydrogenase (GND), EC 1.1.1.351, 1.1.1.44
   6-Phospho-D-gluconate + NADP+ → CO2 + NADPH + D-ribulose 5-phosphate(2-)  (cytosol)
   Genes: 525327.3.peg.1376 or 525327.3.peg.1683

9. Ribulose 5-Phosphate 3-Epimerase (RPE), EC 5.1.3.1
   D-ribulose 5-phosphate(2-) ⇌ D-xylulose 5-phosphate(2-)  (cytosol)
   Genes: 525327.3.peg.869

10. D-Xylulose 5-phosphate D-glyceraldehyde-3-phosphate-lyase (XU5PG3PL)
   phosphate + D-xylulose 5-phosphate(2-) → Acetyl phosphate + Glyceraldehyde 3-phosphate + H2O  (cytosol)
   Genes: (525327.3.peg.1115 and 525327.3.peg.1116) or 525327.3.peg.1665

11. Ribose-5-Phosphate Isomerase (RPI), EC 5.3.1.6
   alpha-D-Ribose 5-phosphate ⇌ D-ribulose 5-phosphate(2-)  (cytosol)
   Genes: 525327.3.peg.2023 or 525327.3.peg.616

12. gluconokinase (GNK), EC 2.7.1.12
   ATP + D-gluconate → 6-Phospho-D-gluconate + ADP + H+  (cytosol)
   Genes: 525327.3.peg.1627

13. beta-D-Glucose:NAD+ 1-oxoreductase (GNOX)
   beta D-glucose + NAD+ ⇌ Gluconolactone + H+ + NADH  (cytosol)
   Genes: 525327.3.peg.430 or 525327.3.peg.794 or (525327.3.peg.95 and 525327.3.peg.96)

14. beta-D-Glucose:NADP+ 1-oxoreductase (GNOXy)
   beta D-glucose + NADP+ ⇌ Gluconolactone + H+ + NADPH  (cytosol)
   Genes: 525327.3.peg.430 or 525327.3.peg.794 or (525327.3.peg.95 and 525327.3.peg.96)

15. Phosphopentomutase (PPM), EC 5.4.2, 5.4.2.2, 5.4.2.7
   alpha-D-Ribose 1-phosphate ⇌ alpha-D-Ribose 5-phosphate  (cytosol)
   Genes: 525327.3.peg.1607 or 525327.3.peg.1829

16. Phosphoribosylpyrophosphate Synthetase (PRPPS), EC 2.7.6.1
   ATP + alpha-D-Ribose 5-phosphate ⇌ AMP + H+ + 5-Phospho-alpha-D-ribose 1-diphosphate  (cytosol)
   Genes: 525327.3.peg.2196 or 525327.3.peg.2286

17. Ribokinase (RBK), EC 2.7.1.15
   ATP + D-ribose → ADP + H+ + alpha-D-Ribose 5-phosphate  (cytosol)
   Genes: 525327.3.peg.2289

18. D-Ribulokinase (RBK_D)
   ATP + D-ribulose → ADP + H+ + D-ribulose 5-phosphate(2-)  (cytosol)
   Genes: 525327.3.peg.465 and 525327.3.peg.466 and 525327.3.peg.467

19. L-ribulokinase (L-ribulose) (RBK_L1), EC 2.7.1.16
   ATP + L-Ribulose → ADP + H+ + L-Ribulose 5-phosphate  (cytosol)
   Genes: 525327.3.peg.465 and 525327.3.peg.466 and 525327.3.peg.467

20. Xylulokinase (XYLK), EC 2.7.1.17
   ATP + D-xylulose → ADP + H+ + D-xylulose 5-phosphate(2-)  (cytosol)
   Genes: 525327.3.peg.412

Genes: 525327.3.peg.2289, 525327.3.peg.1606, 525327.3.peg.1888, 525327.3.peg.1922, 525327.3.peg.1378, 525327.3.peg.1376, 525327.3.peg.1683, 525327.3.peg.1627, 525327.3.peg.430, 525327.3.peg.794, 525327.3.peg.95, 525327.3.peg.96, 525327.3.peg.1403, 525327.3.peg.1607, 525327.3.peg.1829, 525327.3.peg.2196, 525327.3.peg.2286, 525327.3.peg.465, 525327.3.peg.466, 525327.3.peg.467, 525327.3.peg.869, 525327.3.peg.2023, 525327.3.peg.616, 525327.3.peg.1115, 525327.3.peg.1116, 525327.3.peg.1665, 525327.3.peg.412